Galactose metabolism in Lactobacillus acidophilus
Subsystem of Lactobacillus acidophilus CIRM-BIA 445 (Tjmoutinho/Lactobacillus), a genome-scale metabolic model of Lactobacillus acidophilus. It holds 13 reactions and 12 genes.
The model file names no subsystems; reactions are grouped by the subsystem or pathway that their identifiers have in BiGG, VMH, KEGG or MetaCyc, so a group may be only a fragment of its pathway.

reaction | equation | compartment | EC | gene rule | PMID
rxn02316_c: UTP:D-Tagatose 6-phosphate 1-phosphotransferase | UTP + D-Tagatose 6-phosphate <-> UDP + H+ + D-Tagatose 1,6-biphosphate | cytosol | 2.7.1.11 | 1226678_._3_._peg_._1711 or 1226678_._3_._peg_._1712 | -
rxn02315_c: CTP:D-Tagatose 6-phosphate 1-phosphotransferase | CTP + D-Tagatose 6-phosphate <-> H+ + CDP + D-Tagatose 1,6-biphosphate | cytosol | 2.7.1.11 | 1226678_._3_._peg_._1711 or 1226678_._3_._peg_._1712 | -
rxn02314_c: ATP:D-tagatose-6-phosphate 1-phosphotransferase | ATP + D-Tagatose 6-phosphate <-> ADP + H+ + D-Tagatose 1,6-biphosphate | cytosol | 2.7.1.11, 2.7.1.144, 2.7.1.56 | 1226678_._3_._peg_._1553 or 1226678_._3_._peg_._734 or (1226678_._3_._peg_._1711 or 1226678_._3_._peg_._1712) or 1226678_._3_._peg_._1250 | -
rxn02317_c: ITP:D-Tagatose 6-phosphate 1-phosphotransferase | ITP + D-Tagatose 6-phosphate <-> H+ + IDP + D-Tagatose 1,6-biphosphate | cytosol | 2.7.1.11 | 1226678_._3_._peg_._1711 or 1226678_._3_._peg_._1712 | -
rxn00214_c: UDPglucose 4-epimerase | UDP-glucose <-> UDP-galactose | cytosol | 5.1.3.2 | 1226678_._3_._peg_._1258 | -
rxn00358_c: UDP-D-galactopyranose furanomutase | UDP-galactose <-> UDP-D-galacto-1,4-furanose | cytosol | 5.4.99.9 | 1226678_._3_._peg_._1506 | -
rxn00355_c: UTP:alpha-D-galactose-1-phosphate uridylyltransferase | UTP + D-Galactose 1-phosphate <-> PPi + UDP-galactose | cytosol | 2.7.7.10 | 1226678_._3_._peg_._1249 or 1226678_._3_._peg_._1613 | -
rxn02596_c: a-galactosidase (stachyose) | H2O + Stachyose -> Galactose + Melitose | cytosol | 3.2.1.22 | 1226678_._3_._peg_._1233 or 1226678_._3_._peg_._805 | -
rxn00817_c: melibiose galactohydrolase | H2O + Melibiose <-> D-Glucose + Galactose | cytosol | 3.2.1.22 | 1226678_._3_._peg_._1233 or 1226678_._3_._peg_._805 | -
rxn00808_c: ATP:D-galactose 1-phosphotransferase | ATP + Galactose <-> ADP + H+ + D-Galactose 1-phosphate | cytosol | 2.7.1.6 | 1226678_._3_._peg_._1250 | -
rxn00818_c: Raffinose galactohydrolase | H2O + Melitose -> Sucrose + Galactose | cytosol | 3.2.1.22 | 1226678_._3_._peg_._1233 or 1226678_._3_._peg_._805 | -
rxn00575_c: sucrose glucohydrolase | H2O + Sucrose -> D-Glucose + D-Fructose | cytosol | 3.2.1.10, 3.2.1.20, 3.2.1.48 | 1226678_._3_._peg_._1639 | -
rxn03838_c: rxn03838 | H2O + Manninotriose -> Galactose + Melibiose | cytosol | 3.2.1.22 | 1226678_._3_._peg_._1233 or 1226678_._3_._peg_._805 | -

Genes: 1226678_._3_._peg_._1711, 1226678_._3_._peg_._1712, 1226678_._3_._peg_._1553, 1226678_._3_._peg_._734, 1226678_._3_._peg_._1250, 1226678_._3_._peg_._1258, 1226678_._3_._peg_._1639, 1226678_._3_._peg_._1506, 1226678_._3_._peg_._1233, 1226678_._3_._peg_._805, 1226678_._3_._peg_._1249, 1226678_._3_._peg_._1613